Starch and sucrose metabolism in Synechococcus sp. (strain CC9902)
Subsystem of Path2Models BMID000000141187, a genome-scale metabolic model of Synechococcus sp. (strain CC9902). It holds 21 reactions and 24 genes.
The model assigns no subsystems; reactions are grouped by the KEGG pathway of their KEGG reaction, so a group may be only a fragment of its pathway. Arrows are two-way because the pipeline did not curate directions.

1. cellobiose glucohydrolase (MNXR14507_i), EC 3.2.1.21
   H2O + cellobiose <=> 2 beta-D-glucose  (intracellular)
   Genes: Syncc9902_0340

2. 1,4-beta-D-Glucan glucohydrolase (MNXR35780_i), EC 3.2.1.21
   H2O + Cellulose <=> beta-D-glucose + Cellulose  (intracellular)
   Genes: Syncc9902_0340

3. D-Glucoside glucohydrolase (MNXR59493_i), EC 3.2.1.21
   H2O + D-glucoside <=> a primary alcohol + alpha-D-glucose  (intracellular)
   Genes: Syncc9902_0340

4. ATP:alpha-D-glucose 6-phosphotransferase (MNXR14890_i), EC 2.7.1.1, 2.7.1.2
   H(+) + alpha-D-glucose 6-phosphate(2-) + ADP <=> ATP + alpha-D-glucose  (intracellular)
   Genes: Syncc9902_0926 or Syncc9902_0933

5. maltose glucohydrolase (MNXR14508_i), EC 3.2.1.20
   maltose + H2O <=> 2 alpha-D-glucose  (intracellular)
   Genes: Syncc9902_1375

6. alpha-D-Glucose 6-phosphate phosphohydrolase (MNXR14892_i), EC 3.1.3.9
   H2O + alpha-D-glucose 6-phosphate(2-) <=> phosphate + alpha-D-glucose  (intracellular)
   Genes: Syncc9902_0926 or Syncc9902_0933

7. UDP-glucuronate 4-epimerase (MNXR5459_i), EC 5.1.3.6
   UDP-alpha-D-galacturonate <=> UDP-alpha-D-glucuronate(3-)  (intracellular)
   Genes: Syncc9902_0223

8. UDP-glucose:NAD+ 6-oxidoreductase (MNXR24865_i), EC 1.1.1.22
   H2O + UDP-D-glucose(2-) + 2 NAD(+) <=> 3 H(+) + 2 NADH(2-) + UDP-alpha-D-glucuronate(3-)  (intracellular)
   Genes: Syncc9902_0222 or MetaCyc_GJCI_225_MONOMER

9. 1,4-alpha-D-Glucan:1,4-alpha-D-glucan 4-alpha-D-glycosyltransferase (MNXR59801_i), EC 2.4.1.25
   maltose <=> D-glucopyranose + linear maltodextrin  (intracellular)
   Genes: Syncc9902_1375

10. 1,4-alpha-D-Glucan:1,4-alpha-D-glucan 6-alpha-D-(1,4-alpha-D-glucano)-transferase (MNXR59322_i), EC 2.4.1.18
   linear maltodextrin <=> starch  (intracellular)
   Genes: Syncc9902_0919

11. 1,4-alpha-D-Glucan:orthophosphate alpha-D-glucosyltransferase (MNXR59323_i), EC 2.4.1.1
   linear maltodextrin + alpha-D-glucose 1-phosphate(2-) <=> starch + phosphate  (intracellular)
   Genes: Syncc9902_0182

12. R09995 (MNXR61295_i)
   alpha,alpha-trehalose <=> starch  (intracellular)
   Genes: Syncc9902_0577

13. ADP-glucose:1,4-alpha-D-glucan 4-alpha-D-glucosyltransferase (MNXR59368_i), EC 2.4.1.21
   linear maltodextrin + ADP <=> ADP-D-glucose + linear maltodextrin  (intracellular)
   Genes: Syncc9902_1331

14. ATP:alpha-D-glucose-1-phosphate adenylyltransferase (MNXR33815_i), EC 2.7.7.27
   H(+) + ATP + alpha-D-glucose 1-phosphate(2-) <=> diphosphate(3-) + ADP-D-glucose  (intracellular)
   Genes: Syncc9902_1227 or MetaCyc_GJCI_1240_MONOMER

15. UTP:alpha-D-glucose-1-phosphate uridylyltransferase (MNXR37123_i), EC 2.7.7.9
   H(+) + diphosphate(3-) + UDP-D-glucose(2-) <=> H(+) + UTP (3-) + alpha-D-glucose 1-phosphate(2-)  (intracellular)
   Genes: MetaCyc_GJCI_291_MONOMER

16. alpha-D-Glucose 1-phosphate 1,6-phosphomutase (MNXR34277_i), EC 5.4.2.10, 5.4.2.2, 5.4.2.5, 5.4.2.6, 5.4.2.8
   alpha-D-glucose 6-phosphate(2-) <=> alpha-D-glucose 1-phosphate(2-)  (intracellular)
   Genes: Syncc9902_0392 or MetaCyc_GJCI_258_MONOMER or MetaCyc_GJCI_400_MONOMER

17. sucrose:phosphate alpha-D-glucosyltransferase (MNXR34806_i), EC 2.4.1.7
   sucrose + phosphate <=> beta-D-fructofuranose + alpha-D-glucose 1-phosphate(2-)  (intracellular)
   Genes: Syncc9902_2243

18. ATP:D-fructose 6-phosphotransferase (MNXR35952_i), EC 2.7.1.1, 2.7.1.4
   H(+) + ADP + beta-D-fructofuranose 6-phosphate(2-) <=> beta-D-fructofuranose + ATP  (intracellular)
   Genes: Syncc9902_0144 or MetaCyc_GJCI_146_MONOMER

19. sucrose-6F-phosphate phosphohydrolase (MNXR5914_i), EC 3.1.3.24
   sucrose + phosphate <=> sucrose 6(F)-phosphate(2-) + H2O  (intracellular)
   Genes: MetaCyc_GJCI_2351_MONOMER

20. UDP-glucose:D-fructose-6-phosphate 2-alpha-D-glucosyltransferase (MNXR56359_i), EC 2.4.1.14
   H(+) + sucrose 6(F)-phosphate(2-) + UDP <=> UDP-D-glucose(2-) + beta-D-fructofuranose 6-phosphate(2-)  (intracellular)
   Genes: Syncc9902_2315 or MetaCyc_GJCI_2351_MONOMER

21. alpha-D-Glucose 6-phosphate ketol-isomerase (MNXR35757_i), EC 5.3.1.9
   beta-D-fructofuranose 6-phosphate(2-) <=> alpha-D-glucose 6-phosphate(2-)  (intracellular)
   Genes: Syncc9902_1105 or MetaCyc_GJCI_1116_MONOMER